(R)-cysteate degradation in an organism or community that the file does not name
Subsystem of output (mishakula-group/BioEMMA_article), a genome-scale metabolic model of an organism or community that the file does not name. It holds 7 reactions and 4 genes.

1. L-Aspartate:2-oxoglutarate aminotransferase, EC 2.6.1.1
   2-Oxoglutarate + L-Aspartate <=> L-Glutamate + Oxaloacetate  (cytosol)
   Genes: GJPNBCKF_00475 or GJPNBCKF_01743

2. L-Phenylalanine:2-oxoglutarate aminotransferase, EC 2.6.1.1, 2.6.1.57, 2.6.1.27
   2-Oxoglutarate + L-Phenylalanine <=> L-Glutamate + Phenylpyruvate  (cytosol)
   Genes: GJPNBCKF_00475 or GJPNBCKF_01743

3. L-Tyrosine:2-oxoglutarate aminotransferase, EC 2.6.1.1
   2-Oxoglutarate + L-Tyrosine <=> L-Glutamate + p-hydroxyphenylpyruvate  (cytosol)
   Genes: GJPNBCKF_00475 or GJPNBCKF_01743

4. L-Cysteine:2-oxoglutarate aminotransferase, EC 2.6.1.1
   2-Oxoglutarate + L-Cysteine <=> L-Glutamate + Mercaptopyruvate  (cytosol)
   Genes: GJPNBCKF_00475 or GJPNBCKF_01743

5. L-Cysteate:2-oxoglutarate aminotransferase, EC 2.6.1.1
   2-Oxoglutarate + L-Cysteate <=> L-Glutamate + 3-Sulfopyruvate  (cytosol)
   Genes: GJPNBCKF_00475 or GJPNBCKF_01743

6. 3-Sulfino-L-alanine:2-oxoglutarate aminotransferase, EC 2.6.1.1
   2-Oxoglutarate + 3-Sulfinoalanine <=> L-Glutamate + 3-Sulfinopyruvate  (cytosol)
   Genes: GJPNBCKF_00475 or GJPNBCKF_01743

7. L-erythro-4-Hydroxyglutamate:2-oxoglutarate aminotransferase, EC 2.6.1.1
   2-Oxoglutarate + (2S,4R)-2-amino-4-hydroxypentanedioate <=> L-Glutamate + (2R)-2-hydroxy-4-oxopentanedioate  (cytosol)
   Genes: GJPNBCKF_00475 or GJPNBCKF_00969 or GJPNBCKF_01743 or GJPNBCKF_01933